Microbial metabolism in diverse environments - Mycolicibacterium crocinum (part 3 of 3)
KEGG pathway mcro01120
Organism: Mycolicibacterium crocinum (Prokaryotes > Bacteria > Actinomycetota > Mycolicibacterium)
Projected from a reference pathway through KEGG orthologs, so not all of it need apply to this organism.

Further reactions:
  3,4-Dihydroxy-9,10-secoandrosta-1,3,5(10)-triene-9,17-dione <=> 3-Hydroxy-5,9,17-trioxo-4,5:9,10-disecoandrosta-1(10),2-dien-4-oate. 3,4-Dihydroxy-9,10-secoandrosta-1,3,5(10)-triene-9,17-dione + Oxygen <=> 3-Hydroxy-5,9,17-trioxo-4,5:9,10-disecoandrosta-1(10),2-dien-4-oate (R04597, EC 1.13.11.25). Catalysed by 3,4-dihydroxy-9,10-secoandrosta-1,3,5(10)-triene-9,17-dione 4,5-dioxygenase: bphC (MI149_15510), bphC (MI149_15560), MI149_26360.
  Links 3-Hydroxy-5,9,17-trioxo-4,5:9,10-disecoandrosta-1(10),2-dien-4-oate and 3-[(3aS,4S,7aS)-7a-Methyl-1,5-dioxo-octahydro-1H-inden-4-yl]propanoate. 3-Hydroxy-5,9,17-trioxo-4,5:9,10-disecoandrosta-1(10),2-dien-4-oate + H2O <=> 3-[(3aS,4S,7aS)-7a-Methyl-1,5-dioxo-octahydro-1H-inden-4-yl]propanoate + (2Z,4Z)-2-Hydroxyhexa-2,4-dienoate (R09883, EC 3.7.1.17). Catalysed by 4,5:9,10-diseco-3-hydroxy-5,9,17-trioxoandrosta-1(10),2-diene-4-oate hydrolase: MI149_09950.
  3-[(3aS,4S,7aS)-7a-Methyl-1,5-dioxo-octahydro-1H-inden-4-yl]propanoate <=> 3-[(3aS,4S,7aS)-7a-Methyl-1,5-dioxo-octahydro-1H-inden-4-yl]propanoyl-CoA. ATP + 3-[(3aS,4S,7aS)-7a-Methyl-1,5-dioxo-octahydro-1H-inden-4-yl]propanoate + CoA <=> AMP + Diphosphate + 3-[(3aS,4S,7aS)-7a-Methyl-1,5-dioxo-octahydro-1H-inden-4-yl]propanoyl-CoA (R10769, EC 6.2.1.41). Catalysed by HIP---CoA ligase: MI149_21470, fadD3 (MI149_26310).
  (S)-Lactate <=> Pyruvate. (S)-Lactate + NAD+ <=> Pyruvate + NADH + H+ (R00703, EC 1.1.1.27). Catalysed by L-lactate dehydrogenase: MI149_01690.
  Cyclohexanone <=> epsilon-Caprolactone. Cyclohexanone + Oxygen + NADPH + H+ <=> epsilon-Caprolactone + NADP+ + H2O (R02231, EC 1.14.13.22). Catalysed by cyclohexanone monooxygenase: MI149_17455, MI149_22925.
  N-Succinyl-LL-2,6-diaminoheptanedioate <=> LL-2,6-Diaminoheptanedioate. N-Succinyl-LL-2,6-diaminoheptanedioate + H2O <=> Succinate + LL-2,6-Diaminoheptanedioate (R02734, EC 3.5.1.18). Catalysed by succinyl-diaminopimelate desuccinylase: dapE (MI149_23185).
  LL-2,6-Diaminoheptanedioate <=> meso-2,6-Diaminoheptanedioate (R02735, EC 5.1.1.7). Catalysed by diaminopimelate epimerase: dapF (MI149_12310).
  meso-2,6-Diaminoheptanedioate <=> L-Lysine. meso-2,6-Diaminoheptanedioate <=> L-Lysine + CO2 (R00451, EC 4.1.1.20). Catalysed by diaminopimelate decarboxylase: lysA (MI149_13940), lysA (MI149_22420).
  Oxamate + Carbamoyl phosphate <=> Oxalureate. Carbamoyl phosphate + Oxamate <=> Orthophosphate + Oxalureate (R02937, EC 2.1.3.5). Catalysed by oxamate carbamoyltransferase subunit AllF: fdrA (MI149_21130).
  D-Fructose <=> D-Fructose 1-phosphate. Protein N(pi)-phospho-L-histidine + D-Fructose <=> Protein histidine + D-Fructose 1-phosphate (R03232, EC 2.7.1.202). Catalysed by fructose PTS system EIIBC or EIIC component: MI149_01445.
  2-Hydroxycyclohexan-1-one <=> 1-Oxa-2-oxo-3-hydroxycycloheptane. NADPH + 2-Hydroxycyclohexan-1-one + H+ + Oxygen <=> NADP+ + 1-Oxa-2-oxo-3-hydroxycycloheptane + H2O (R06622, EC 1.14.13.22). Catalysed by cyclohexanone monooxygenase: MI149_17455, MI149_22925.
  2-Carboxy-2,5-dihydro-5-oxofuran-2-acetate <=> 3-Carboxy-cis,cis-muconate (R03307, EC 5.5.1.2). Catalysed by 3-carboxy-cis,cis-muconate cycloisomerase: MI149_00565.
  2-Carboxy-2,5-dihydro-5-oxofuran-2-acetate <=> 2-Oxo-2,3-dihydrofuran-5-acetate. 2-Carboxy-2,5-dihydro-5-oxofuran-2-acetate <=> 2-Oxo-2,3-dihydrofuran-5-acetate + CO2 (R03470, EC 4.1.1.44). Catalysed by 4-carboxymuconolactone decarboxylase: MI149_13145, MI149_21900, MI149_25710, MI149_26765; 3-oxoadipate enol-lactonase / 4-carboxymuconolactone decarboxylase: pcaC.
  D-Allose 6-phosphate <=> D-Allulose 6-phosphate (R09030, EC 5.3.1.6). Catalysed by ribose 5-phosphate isomerase B: MI149_20765.
  3-Hydroxy-3-(4-methylpent-3-en-1-yl)glutaryl-CoA <=> 7-Methyl-3-oxo-6-octenoyl-CoA. 3-Hydroxy-3-(4-methylpent-3-en-1-yl)glutaryl-CoA <=> 7-Methyl-3-oxo-6-octenoyl-CoA + Acetate (R08090, EC 4.1.3.4). Catalysed by hydroxymethylglutaryl-CoA lyase: MI149_10615.
  7-Methyl-3-oxo-6-octenoyl-CoA <=> 5-Methylhex-4-enoyl-CoA + Acetyl-CoA. 7-Methyl-3-oxo-6-octenoyl-CoA + CoA <=> 5-Methylhex-4-enoyl-CoA + Acetyl-CoA (R08091, EC 2.3.1.16). Catalysed by acetyl-CoA acyltransferase: MI149_06435, MI149_06900, MI149_13495, MI149_15980, MI149_21880, MI149_21945.
  (2E)-5-Methylhexa-2,4-dienoyl-CoA <=> 3-Hydroxy-5-methylhex-4-enoyl-CoA. (2E)-5-Methylhexa-2,4-dienoyl-CoA + H2O <=> 3-Hydroxy-5-methylhex-4-enoyl-CoA (R08093, EC 4.2.1.17). Catalysed by enoyl-CoA hydratase: MI149_06505, MI149_09540, MI149_14185, MI149_21150; 3-hydroxyacyl-CoA dehydrogenase / enoyl-CoA hydratase / 3-hydroxybutyryl-CoA epimerase: MI149_24885.
  3-Hydroxy-5-methylhex-4-enoyl-CoA <=> 5-Methyl-3-oxo-4-hexenoyl-CoA. 3-Hydroxy-5-methylhex-4-enoyl-CoA + NAD+ <=> 5-Methyl-3-oxo-4-hexenoyl-CoA + NADH + H+ (R08094, EC 1.1.1.35). Catalysed by 3-hydroxyacyl-CoA dehydrogenase / enoyl-CoA hydratase / 3-hydroxybutyryl-CoA epimerase: MI149_24885.
  5-Methyl-3-oxo-4-hexenoyl-CoA <=> 3-Methylcrotonyl-CoA. 5-Methyl-3-oxo-4-hexenoyl-CoA + CoA <=> 3-Methylcrotonyl-CoA + Acetyl-CoA (R08095, EC 2.3.1.16). Catalysed by acetyl-CoA acyltransferase: MI149_06435, MI149_06900, MI149_13495, MI149_15980, MI149_21880, MI149_21945.
  O-Phospho-L-serine <=> 3-Phosphonooxypyruvate. O-Phospho-L-serine + 2-Oxoglutarate <=> 3-Phosphonooxypyruvate + L-Glutamate (R04173, EC 2.6.1.52). Catalysed by phosphoserine aminotransferase: serC (MI149_24740).
  2,3,4,5-Tetrahydrodipicolinate <=> (2S,4S)-4-Hydroxy-2,3,4,5-tetrahydrodipicolinate. 2,3,4,5-Tetrahydrodipicolinate + NAD+ + H2O <=> (2S,4S)-4-Hydroxy-2,3,4,5-tetrahydrodipicolinate + NADH + H+ (R04198, EC 1.17.1.8). Catalysed by 4-hydroxy-tetrahydrodipicolinate reductase: dapB (MI149_12015), MI149_21055.
  2,3,4,5-Tetrahydrodipicolinate <=> (2S,4S)-4-Hydroxy-2,3,4,5-tetrahydrodipicolinate. 2,3,4,5-Tetrahydrodipicolinate + NADP+ + H2O <=> (2S,4S)-4-Hydroxy-2,3,4,5-tetrahydrodipicolinate + NADPH + H+ (R04199, EC 1.17.1.8). Catalysed by 4-hydroxy-tetrahydrodipicolinate reductase: dapB, MI149_21055.
  Protoanemonin <=> cis-Acetylacrylate. Protoanemonin + H2O <=> cis-Acetylacrylate (R05510, EC 3.1.1.45). Catalysed by carboxymethylenebutenolidase: MI149_06330, MI149_12100, MI149_16720, MI149_20610.
  2,3,4,5-Tetrahydrodipicolinate <=> N-Succinyl-2-L-amino-6-oxoheptanedioate. Succinyl-CoA + 2,3,4,5-Tetrahydrodipicolinate + H2O <=> CoA + N-Succinyl-2-L-amino-6-oxoheptanedioate (R04365, EC 2.3.1.117). Catalysed by 2,3,4,5-tetrahydropyridine-2,6-dicarboxylate N-succinyltransferase: dapD (MI149_23190).
  N-Succinyl-LL-2,6-diaminoheptanedioate <=> N-Succinyl-2-L-amino-6-oxoheptanedioate. N-Succinyl-LL-2,6-diaminoheptanedioate + 2-Oxoglutarate <=> N-Succinyl-2-L-amino-6-oxoheptanedioate + L-Glutamate (R04475, EC 2.6.1.17). Catalysed by acetylornithine/N-succinyldiaminopimelate aminotransferase: MI149_17955; N-succinyldiaminopimelate aminotransferase: MI149_24915.
  cis-4-Carboxymethylenebut-2-en-4-olide <=> 2-Maleylacetate. cis-4-Carboxymethylenebut-2-en-4-olide + H2O <=> 2-Maleylacetate (R03893, EC 3.1.1.45). Catalysed by carboxymethylenebutenolidase: MI149_06330, MI149_12100, MI149_16720, MI149_20610.
  1,2-Dichloroethane <=> 2-Chloroethanol. 1,2-Dichloroethane + H2O <=> 2-Chloroethanol + Hydrochloric acid (R05284, EC 3.8.1.5). Catalysed by haloalkane dehalogenase: MI149_14980, MI149_24790.
  Chloroacetaldehyde <=> Chloroacetic acid. Chloroacetaldehyde + NAD+ + H2O <=> Chloroacetic acid + NADH + H+ (R05286, EC 1.2.1.3). Catalysed by aldehyde dehydrogenase (NAD+): MI149_01480, MI149_02045, MI149_15460, MI149_16915, MI149_17410, MI149_19345, MI149_21760, MI149_22020, MI149_23730, MI149_25050, MI149_25725.
  Chloroacetic acid <=> Glycolate. Chloroacetic acid + H2O <=> Glycolate + Hydrochloric acid (R05287, EC 3.8.1.2). Catalysed by 2-haloacid dehalogenase: MI149_01500, MI149_04710.
  trans-1,3-Dichloropropene <=> trans-3-Chloro-2-propene-1-ol. trans-1,3-Dichloropropene + H2O <=> trans-3-Chloro-2-propene-1-ol + Hydrochloric acid (R05367, EC 3.8.1.5). Catalysed by haloalkane dehalogenase: MI149_14980, MI149_24790.
  trans-3-Chloro-2-propene-1-ol <=> trans-3-Chloroallyl aldehyde. trans-3-Chloro-2-propene-1-ol + NAD+ <=> trans-3-Chloroallyl aldehyde + NADH + H+ (R05233, EC 1.1.1.1). Catalysed by alcohol dehydrogenase: MI149_02750; S-(hydroxymethyl)glutathione dehydrogenase / alcohol dehydrogenase: MI149_25760; alcohol dehydrogenase, propanol-preferring: MI149_16945, adhP.
  trans-3-Chloroallyl aldehyde <=> trans-3-Chloroacrylic acid. trans-3-Chloroallyl aldehyde + H2O <=> trans-3-Chloroacrylic acid + 2 H+ (R05237, EC 1.2.1.3). Catalysed by aldehyde dehydrogenase (NAD+): MI149_01480, MI149_02045, MI149_15460, MI149_16915, MI149_17410, MI149_19345, MI149_21760, MI149_22020, MI149_23730, MI149_25050, MI149_25725.
  cis-1,3-Dichloropropene <=> cis-3-Chloro-2-propene-1-ol. cis-1,3-Dichloropropene + H2O <=> cis-3-Chloro-2-propene-1-ol + Hydrochloric acid (R05368, EC 3.8.1.5). Catalysed by haloalkane dehalogenase: MI149_14980, MI149_24790.
  cis-3-Chloro-2-propene-1-ol <=> cis-3-Chloroallyl aldehyde. cis-3-Chloro-2-propene-1-ol + NAD+ <=> cis-3-Chloroallyl aldehyde + NADH + H+ (R05234, EC 1.1.1.1). Catalysed by alcohol dehydrogenase: MI149_02750; S-(hydroxymethyl)glutathione dehydrogenase / alcohol dehydrogenase: MI149_25760; alcohol dehydrogenase, propanol-preferring: MI149_16945, adhP.
  cis-3-Chloroallyl aldehyde <=> cis-3-Chloroacrylic acid. cis-3-Chloroallyl aldehyde + H2O <=> cis-3-Chloroacrylic acid + 2 H+ (R05238, EC 1.2.1.3). Catalysed by aldehyde dehydrogenase (NAD+): MI149_01480, MI149_02045, MI149_15460, MI149_16915, MI149_17410, MI149_19345, MI149_21760, MI149_22020, MI149_23730, MI149_25050, MI149_25725.
  1,3,4,6-Tetrachloro-1,4-cyclohexadiene <=> 2,4,5-Trichloro-2,5-cyclohexadiene-1-ol. 1,3,4,6-Tetrachloro-1,4-cyclohexadiene + H2O <=> 2,4,5-Trichloro-2,5-cyclohexadiene-1-ol + Hydrochloric acid (R05369, EC 3.8.1.5). Catalysed by haloalkane dehalogenase: MI149_14980, MI149_24790.
  2,4,5-Trichloro-2,5-cyclohexadiene-1-ol <=> 2,5-Dichloro-2,5-cyclohexadiene-1,4-diol. 2,4,5-Trichloro-2,5-cyclohexadiene-1-ol + H2O <=> 2,5-Dichloro-2,5-cyclohexadiene-1,4-diol + Hydrochloric acid (R05370, EC 3.8.1.5). Catalysed by haloalkane dehalogenase: MI149_14980, MI149_24790.
  Benzoylacetyl-CoA <=> Benzoyl-CoA. Benzoylacetyl-CoA + CoA <=> Benzoyl-CoA + Acetyl-CoA (R05506, EC 2.3.1.16). Catalysed by acetyl-CoA acyltransferase: MI149_06435, MI149_06900, MI149_13495, MI149_15980, MI149_21880, MI149_21945.
  3-(2,3-Dihydroxyphenyl)propanoate <=> 2-Hydroxy-6-oxonona-2,4-diene-1,9-dioate. 3-(2,3-Dihydroxyphenyl)propanoate + Oxygen <=> 2-Hydroxy-6-oxonona-2,4-diene-1,9-dioate (R04376, EC 1.13.11.16). Catalysed by 2,3-dihydroxyphenylpropionate 1,2-dioxygenase: MI149_21565.
  3-(3-Hydroxyphenyl)propanoic acid <=> 3-(2,3-Dihydroxyphenyl)propanoate. 3-(3-Hydroxyphenyl)propanoic acid + Oxygen + NADH + H+ <=> 3-(2,3-Dihydroxyphenyl)propanoate + H2O + NAD+ (R06786, EC 1.14.13.127). Catalysed by 3-(3-hydroxy-phenyl)propionate hydroxylase: MI149_09905, MI149_09945, MI149_21570.
  Phenylpropanoate <=> cis-3-(Carboxy-ethyl)-3,5-cyclo-hexadiene-1,2-diol. Phenylpropanoate + Oxygen + NADH + H+ <=> cis-3-(Carboxy-ethyl)-3,5-cyclo-hexadiene-1,2-diol + NAD+ (R06782, EC 1.14.12.19). Catalysed by 3-phenylpropionate/trans-cinnamate dioxygenase ferredoxin reductase component: MI149_00530.
  cis-2-Chloro-4-carboxymethylenebut-2-en-1,4-olide <=> 2-Chloromaleylacetate. cis-2-Chloro-4-carboxymethylenebut-2-en-1,4-olide + H2O <=> 2-Chloromaleylacetate (R05511, EC 3.1.1.45). Catalysed by carboxymethylenebutenolidase: MI149_06330, MI149_12100, MI149_16720, MI149_20610.
  trans-4-Carboxymethylenebut-2-en-4-olide <=> 2-Maleylacetate. trans-4-Carboxymethylenebut-2-en-4-olide + H2O <=> 2-Maleylacetate (R06838, EC 3.1.1.45). Catalysed by carboxymethylenebutenolidase: MI149_06330, MI149_12100, MI149_16720, MI149_20610.
  Biuret <=> Urea-1-carboxylate. Biuret + H2O <=> Urea-1-carboxylate + Ammonia (R05563, EC 3.5.1.84). Catalysed by biuret amidohydrolase: MI149_17270, MI149_21135.
  Phenanthrene <=> (+)-cis-3,4-Dihydrophenanthrene-3,4-diol. Phenanthrene + NADH + H+ + Oxygen <=> (+)-cis-3,4-Dihydrophenanthrene-3,4-diol + NAD+ (R05843, EC 1.13.11.-). Catalysed by PAH dioxygenase large subunit: MI149_00710; PAH dioxygenase small subunit: MI149_00665, MI149_00705.
  Phenanthrene-3,4-diol <=> 2-Hydroxy-2H-benzo[h]chromene-2-carboxylate. Phenanthrene-3,4-diol + Oxygen <=> 2-Hydroxy-2H-benzo[h]chromene-2-carboxylate (R05650, EC 1.13.11.-). Catalysed by extradiol dioxygenase: MI149_00640.
  cis-4-(1'-Hydroxynaphth-2'-yl)-2-oxobut-3-enoate <=> 1-Hydroxy-2-naphthaldehyde. cis-4-(1'-Hydroxynaphth-2'-yl)-2-oxobut-3-enoate + H2O <=> 1-Hydroxy-2-naphthaldehyde + Pyruvate (R05648, EC 4.1.2.-). Catalysed by hydratase-aldolase: MI149_00650.
  1-Hydroxy-2-naphthaldehyde <=> 1-Hydroxy-2-naphthoate. 1-Hydroxy-2-naphthaldehyde + NAD+ + H2O <=> 1-Hydroxy-2-naphthoate + NADH + H+ (R05649, EC 1.2.1.-). Catalysed by aldehyde dehydrogenase: MI149_00680.
  1-Hydroxy-2-naphthoate <=> (3Z)-4-(2-Carboxyphenyl)-2-oxobut-3-enoate. 1-Hydroxy-2-naphthoate + Oxygen <=> (3Z)-4-(2-Carboxyphenyl)-2-oxobut-3-enoate (R07657, EC 1.13.11.38). Catalysed by 1-hydroxy-2-naphthoate dioxygenase: MI149_00630.
  (3Z)-4-(2-Carboxyphenyl)-2-oxobut-3-enoate <=> 2-Carboxybenzaldehyde. (3Z)-4-(2-Carboxyphenyl)-2-oxobut-3-enoate + H2O <=> 2-Carboxybenzaldehyde + Pyruvate (R07713, EC 4.1.2.34). Catalysed by 4-(2-carboxyphenyl)-2-oxobut-3-enoate aldolase: MI149_00635.
  2-Carboxybenzaldehyde <=> Phthalate. 2-Carboxybenzaldehyde + NAD+ + H2O <=> Phthalate + NADH + H+ (R05643, EC 1.2.1.78). Catalysed by 2-formylbenzoate dehydrogenase: MI149_00805.
  (R)-Limonene <=> Limonene-1,2-epoxide. (R)-Limonene + NADH + Oxygen + H+ <=> Limonene-1,2-epoxide + NAD+ + H2O (R06398, EC 1.14.13.107). Catalysed by limonene 1,2-monooxygenase: MI149_26615.
  Limonene-1,2-epoxide <=> Limonene-1,2-diol. Limonene-1,2-epoxide + H2O <=> Limonene-1,2-diol (R05784, EC 3.3.2.8). Catalysed by limonene-1,2-epoxide hydrolase: MI149_12220, MI149_20030.
  2,5-Dichloro-carboxymethylenebut-2-en-4-olide <=> 2,5-Dichloro-4-oxohex-2-enedioate. 2,5-Dichloro-carboxymethylenebut-2-en-4-olide + H2O <=> 2,5-Dichloro-4-oxohex-2-enedioate (R06835, EC 3.1.1.45). Catalysed by carboxymethylenebutenolidase: MI149_06330, MI149_12100, MI149_16720, MI149_20610.
  4'-Hydroxyacetophenone <=> 4-Hydroxyphenyl acetate. 4'-Hydroxyacetophenone + NADPH + H+ + Oxygen <=> 4-Hydroxyphenyl acetate + NADP+ + H2O (R06892, EC 1.14.13.84). Catalysed by 4-hydroxyacetophenone monooxygenase: MI149_01945.
  1-Hydroxymethylnaphthalene <=> 1-Naphthaldehyde. 1-Hydroxymethylnaphthalene + NAD+ <=> 1-Naphthaldehyde + NADH + H+ (R06917, EC 1.1.1.1). Catalysed by alcohol dehydrogenase: MI149_02750; S-(hydroxymethyl)glutathione dehydrogenase / alcohol dehydrogenase: MI149_25760; alcohol dehydrogenase, propanol-preferring: MI149_16945, adhP.
  (2-Naphthyl)methanol <=> 2-Naphthaldehyde. (2-Naphthyl)methanol + NAD+ <=> 2-Naphthaldehyde + NADH + H+ (R06927, EC 1.1.1.1). Catalysed by alcohol dehydrogenase: MI149_02750; S-(hydroxymethyl)glutathione dehydrogenase / alcohol dehydrogenase: MI149_25760; alcohol dehydrogenase, propanol-preferring: MI149_16945, adhP.
  Phenylacetonitrile <=> 2-Phenylacetamide. Phenylacetonitrile + H2O <=> 2-Phenylacetamide (R07854, EC 4.2.1.84). Catalysed by nitrile hydratase subunit alpha: nthA; nitrile hydratase subunit beta: nthB.
  2-Phenylacetamide <=> Phenylacetic acid. 2-Phenylacetamide + H2O <=> Phenylacetic acid + Ammonia (R02540, EC 3.5.1.4). Catalysed by amidase: MI149_11405, MI149_16435, MI149_20025, MI149_22800.
  beta-1,2,3,4,5,6-Hexachlorocyclohexane <=> beta-2,3,4,5,6-Pentachlorocyclohexanol. beta-1,2,3,4,5,6-Hexachlorocyclohexane + H2O <=> beta-2,3,4,5,6-Pentachlorocyclohexanol + Hydrochloric acid (R07669, EC 3.8.1.5). Catalysed by haloalkane dehalogenase: MI149_14980, MI149_24790.
  beta-2,3,4,5,6-Pentachlorocyclohexanol <=> beta-2,3,5,6-Tetrachloro-1,4-cyclohexanediol. beta-2,3,4,5,6-Pentachlorocyclohexanol + H2O <=> beta-2,3,5,6-Tetrachloro-1,4-cyclohexanediol + Hydrochloric acid (R07670, EC 3.8.1.5). Catalysed by haloalkane dehalogenase: MI149_14980, MI149_24790.
  Bromoxynil <=> 3,5-Dibromo-4-hydroxybenzamide. Bromoxynil + H2O <=> 3,5-Dibromo-4-hydroxybenzamide (R07780, EC 4.2.1.84). Catalysed by nitrile hydratase subunit alpha: nthA; nitrile hydratase subunit beta: nthB.
  Thiobenzamide <=> Thiobenzamide S-oxide. Thiobenzamide + Oxygen + NADPH + H+ <=> Thiobenzamide S-oxide + NADP+ + H2O (R07836, EC 1.14.13.-). Catalysed by monooxygenase: MI149_09980, MI149_28210.
  Thiobenzamide S-oxide <=> Thiobenzamide S,S-dioxide. Thiobenzamide S-oxide + NADPH + H+ + Oxygen <=> Thiobenzamide S,S-dioxide + NADP+ + H2O (R07837, EC 1.14.13.-). Catalysed by monooxygenase: MI149_09980, MI149_28210.
  Benzonitrile <=> Benzamide. Benzonitrile + H2O <=> Benzamide (R05596, EC 4.2.1.84). Catalysed by nitrile hydratase subunit alpha: nthA; nitrile hydratase subunit beta: nthB.
  Benzamide <=> Benzoate. Benzamide + H2O <=> Benzoate + Ammonia (R05590, EC 3.5.1.4). Catalysed by amidase: MI149_11405, MI149_16435, MI149_20025, MI149_22800.
  Trinitrotoluene <=> 4-Hydroxylamino-2,6-dinitrotoluene. Trinitrotoluene + 2 NADPH + 2 H+ <=> 4-Hydroxylamino-2,6-dinitrotoluene + 2 NADP+ + H2O (R08014, EC 1.-.-.-). Catalysed by N-ethylmaleimide reductase: MI149_24970.
  2,4-Diamino-6-nitrotoluene <=> 2,4-Diamino-6-hydroxylaminotoluene (R08034, EC 1.12.99.6). Catalysed by hydrogenase large subunit: MI149_10790; hydrogenase small subunit: MI149_10795; uptake hydrogenase small subunit: MI149_09320; uptake hydrogenase large subunit: MI149_09315.
  Trinitrotoluene <=> 4-Hydroxylamino-2,6-dinitrotoluene. Trinitrotoluene + 2 NADH + 2 H+ <=> 4-Hydroxylamino-2,6-dinitrotoluene + 2 NAD+ + H2O (R08017, EC 1.-.-.-). Catalysed by N-ethylmaleimide reductase: MI149_24970.
  Trinitrotoluene <=> 2-Hydroxylamino-4,6-dinitrotoluene. Trinitrotoluene + 2 NADH + 2 H+ <=> 2-Hydroxylamino-4,6-dinitrotoluene + 2 NAD+ + H2O (R08042, EC 1.-.-.-). Catalysed by N-ethylmaleimide reductase: MI149_24970.
  Links (R)-(+)-Citronellal and Citronellate. (R)-(+)-Citronellal + NAD+ + H2O <=> Citronellate + NADH + H+ (R08087, EC 1.2.1.-). Catalysed by citronellol/citronellal dehydrogenase: MI149_08650, MI149_21640, MI149_22940.
  Links (S)-(-)-Citronellal and Citronellate. (S)-(-)-Citronellal + NAD+ + H2O <=> Citronellate + NADH + H+ (R08096, EC 1.2.1.-). Catalysed by citronellol/citronellal dehydrogenase: MI149_08650, MI149_21640, MI149_22940.
  5-Fluoromuconolactone <=> 2-Maleylacetate. 5-Fluoromuconolactone + H2O <=> 2-Maleylacetate + Hydrofluoric acid (R08120, EC 3.1.1.45). Catalysed by carboxymethylenebutenolidase: MI149_06330, MI149_12100, MI149_16720, MI149_20610.
  4-Fluoromuconolactone <=> 2-Maleylacetate. 4-Fluoromuconolactone + H2O <=> 2-Maleylacetate + Hydrofluoric acid (R08121, EC 3.1.1.45). Catalysed by carboxymethylenebutenolidase: MI149_06330, MI149_12100, MI149_16720, MI149_20610.
  2,3,5-Trichlorodienelactone <=> 2,3,5-Trichloromaleylacetate. 2,3,5-Trichlorodienelactone + H2O <=> 2,3,5-Trichloromaleylacetate (R09136, EC 3.1.1.45). Catalysed by carboxymethylenebutenolidase: MI149_06330, MI149_12100, MI149_16720, MI149_20610.
  3-Chloro-2-methyldienelactone <=> 3-Chloro-2-methylmaleylacetate. 3-Chloro-2-methyldienelactone + H2O <=> 3-Chloro-2-methylmaleylacetate (R09220, EC 3.1.1.45). Catalysed by carboxymethylenebutenolidase: MI149_06330, MI149_12100, MI149_16720, MI149_20610.
  2-Chloro-5-methyl-cis-dienelactone <=> 2-Chloro-5-methylmaleylacetate. 2-Chloro-5-methyl-cis-dienelactone + H2O <=> 2-Chloro-5-methylmaleylacetate (R09222, EC 3.1.1.45). Catalysed by carboxymethylenebutenolidase: MI149_06330, MI149_12100, MI149_16720, MI149_20610.
  (S)-Limonene <=> (4S)-Limonene-1,2-epoxide. (S)-Limonene + NADH + H+ + Oxygen <=> (4S)-Limonene-1,2-epoxide + NAD+ + H2O (R09385, EC 1.14.13.107). Catalysed by limonene 1,2-monooxygenase: MI149_26615.
  (4S)-Limonene-1,2-epoxide <=> (1R,2R,4S)-Limonene-1,2-diol. (4S)-Limonene-1,2-epoxide + H2O <=> (1R,2R,4S)-Limonene-1,2-diol (R09387, EC 3.3.2.8). Catalysed by limonene-1,2-epoxide hydrolase: MI149_12220, MI149_20030.
  (S)-Limonene <=> (4S)-Limonene-1,2-epoxide. (S)-Limonene + NADPH + Oxygen + H+ <=> (4S)-Limonene-1,2-epoxide + NADP+ + H2O (R09389, EC 1.14.13.107). Catalysed by limonene 1,2-monooxygenase: MI149_26615.
  (R)-Limonene <=> Limonene-1,2-epoxide. (R)-Limonene + NADPH + Oxygen + H+ <=> Limonene-1,2-epoxide + NADP+ + H2O (R09393, EC 1.14.13.107). Catalysed by limonene 1,2-monooxygenase: MI149_26615.
  Cholesterol <=> Cholest-4-en-3-one. Cholesterol + NAD+ <=> Cholest-4-en-3-one + NADH + H+ (R09920, EC 1.1.1.145, 5.3.3.1). Catalysed by 3beta-hydroxy-Delta5-steroid dehydrogenase / steroid Delta-isomerase: MI149_06755.
  1D-chiro-Inositol <=> 1-Keto-D-chiro-inositol. 1D-chiro-Inositol + NAD+ <=> 1-Keto-D-chiro-inositol + NADH + H+ (R09951, EC 1.1.1.369). Catalysed by myo-inositol 2-dehydrogenase / D-chiro-inositol 1-dehydrogenase: MI149_20520, MI149_20600.
  5alpha-Androstane-3,17-dione <=> Androstenedione. 5alpha-Androstane-3,17-dione + Acceptor <=> Androstenedione + Reduced acceptor (R01834, EC 1.3.99.5). Catalysed by 3-oxo-5alpha-steroid 4-dehydrogenase: MI149_15505, MI149_15555, MI149_17150.
  5-Androstene-3,17-dione <=> Androstenedione (R09955, EC 5.3.3.1). Catalysed by steroid Delta-isomerase: MI149_06590, MI149_25770, MI149_26100.
  Links beta-Citronellol and (R)-(+)-Citronellal. beta-Citronellol + NAD+ <=> (R)-(+)-Citronellal + NADH + H+ (R10125, EC 1.1.1.-). Catalysed by citronellol/citronellal dehydrogenase: MI149_08650, MI149_21640, MI149_22940.
  Links (-)-Citronellol and (S)-(-)-Citronellal. (-)-Citronellol + NAD+ <=> (S)-(-)-Citronellal + NADH + H+ (R10126, EC 1.1.1.-). Catalysed by citronellol/citronellal dehydrogenase: MI149_08650, MI149_21640, MI149_22940.
  Methanesulfonic acid <=> Sulfite. Methanesulfonic acid + Reduced FMN + Oxygen <=> FMN + Sulfite + H2O + Formaldehyde (R10206, EC 1.14.14.34, 1.14.14.5). Catalysed by alkanesulfonate monooxygenase: MI149_19835.
  3,24-Dioxocholest-4-en-26-oyl-CoA <=> 3-Oxochol-4-en-24-oyl-CoA. 3,24-Dioxocholest-4-en-26-oyl-CoA + CoA <=> 3-Oxochol-4-en-24-oyl-CoA + Propanoyl-CoA (R13467, EC 2.3.1.16). Catalysed by acetyl-CoA acyltransferase: MI149_06435, MI149_06900, MI149_13495, MI149_15980, MI149_21880, MI149_21945.
  3-Oxochol-4-en-24-oyl-CoA <=> 3-Oxochol-4,22-dien-24-oyl-CoA. 3-Oxochol-4-en-24-oyl-CoA + Acceptor <=> 3-Oxochol-4,22-dien-24-oyl-CoA + Reduced acceptor (R13468, EC 1.3.99.-). Catalysed by 3-oxochol-4-en-24-oyl-CoA dehydrogenase: MI149_26380.
  3,22-Dioxochol-4-en-24-oyl-CoA <=> 3-Oxopregnene-20-carboxyl-CoA. 3,22-Dioxochol-4-en-24-oyl-CoA + CoA <=> 3-Oxopregnene-20-carboxyl-CoA + Acetyl-CoA (R13471, EC 2.3.1.16). Catalysed by acetyl-CoA acyltransferase: MI149_06435, MI149_06900, MI149_13495, MI149_15980, MI149_21880, MI149_21945.
  3-Oxo-4,17-pregnadiene-20-carboxyl-CoA <=> 17-Hydroxy-3-oxo-4-pregnene-20-carboxyl-CoA. 3-Oxo-4,17-pregnadiene-20-carboxyl-CoA + H2O <=> 17-Hydroxy-3-oxo-4-pregnene-20-carboxyl-CoA (R13473, EC 4.2.1.-). Catalysed by 3-oxo-4,17-pregnadiene-20-carboxyl-CoA hydratase alpha subunit: MI149_26205; 3-oxo-4,17-pregnadiene-20-carboxyl-CoA hydratase beta subunit: MI149_26200.
  17-Hydroxy-3-oxo-4-pregnene-20-carboxyl-CoA <=> Androstenedione. 17-Hydroxy-3-oxo-4-pregnene-20-carboxyl-CoA <=> Androstenedione + Propanoyl-CoA (R13474, EC 4.1.3.-). Catalysed by 17-hydroxy-3-oxo-4-pregnene-20-carboxyl-CoA lyase: MI149_26195.
  3-[(3aS,4S,5R,7aS)-5-Hydroxy-7a-methyl-1-oxooctahydro-1H-inden-4-yl]-3-oxopropanoyl-CoA <=> (3aS,4S,5R,7aS)-5-Hydroxy-7a-methyl-1-oxooctahydro-1H-indene-4-carboxyl-CoA + Acetyl-CoA. 3-[(3aS,4S,5R,7aS)-5-Hydroxy-7a-methyl-1-oxooctahydro-1H-inden-4-yl]-3-oxopropanoyl-CoA + CoA <=> (3aS,4S,5R,7aS)-5-Hydroxy-7a-methyl-1-oxooctahydro-1H-indene-4-carboxyl-CoA + Acetyl-CoA (R13479, EC 2.3.1.16). Catalysed by acetyl-CoA acyltransferase: MI149_06435, MI149_06900, MI149_13495, MI149_15980, MI149_21880, MI149_21945.
  9-Carboxy-6-methyl-3,7-dioxononanoyl-CoA <=> 7-Carboxy-4-methyl-5-oxoheptanoyl-CoA. 9-Carboxy-6-methyl-3,7-dioxononanoyl-CoA + CoA <=> 7-Carboxy-4-methyl-5-oxoheptanoyl-CoA + Acetyl-CoA (R13483, EC 2.3.1.16). Catalysed by acetyl-CoA acyltransferase: MI149_06435, MI149_06900, MI149_13495, MI149_15980, MI149_21880, MI149_21945.
  Guanidine <=> Carboxyguanidine. ATP + Guanidine + HCO3- <=> ADP + Orthophosphate + Carboxyguanidine (R13626, EC 6.3.4.26). Catalysed by urea/guanidine carboxylase: MI149_19230.

Other genes on the map:
  sfnG (MI149_24105): dimethyl sulfone monooxygenase SfnG [K17228; EC 1.14.14.35]
  MI149_26215: acyl-CoA/acyl-ACP dehydrogenase [K22821; EC 1.3.99.-]
  MI149_26210: acyl-CoA dehydrogenase family protein [K22822; EC 1.3.99.-]
  MI149_11615: glucose 1-dehydrogenase [K22969; EC 1.1.1.47]

Modules complete in this genome:
  Ectoine biosynthesis, aspartate => ectoine (M00033)
  Pentose phosphate pathway (Pentose phosphate cycle) (M00004)
  Pentose phosphate pathway, oxidative phase, glucose-6P => ribulose-5P (M00006)
  Pentose phosphate pathway, non-oxidative phase, fructose-6P => ribose-5P (M00007)
  Assimilatory sulfate reduction, sulfate => H2S (M00176)
  Trans-cinnamate degradation, trans-cinnamate => acetyl-CoA (M00545)
  Dissimilatory nitrate reduction, nitrate => ammonia (M00530)
  Phosphate acetyltransferase-acetate kinase pathway, acetyl-CoA => acetate (M00579)
  Reductive pentose phosphate cycle (Calvin cycle) (M00165)
